Base excision repair - Listeria monocytogenes 08-5923 (serotype 1/2a)
KEGG pathway lmy03410
Organism: Listeria monocytogenes 08-5923 (serotype 1/2a) (Prokaryotes > Bacteria > Bacilli > Listeria)
Genes are placed on KEGG's reference pathway by orthology. The organism may not use every step.
Class: Genetic Information Processing > Replication and repair

Base excision repair (BER) is the predominant DNA damage repair pathway for the processing of small base lesions, derived from oxidation and alkylation damages. BER is normally defined as DNA repair initiated by lesion-specific DNA glycosylases and completed by either of the two sub-pathways: short-patch BER where only one nucleotide is replaced and long-patch BER where 2-13 nucleotides are replaced. Each sub-pathway of BER relies on the formation of protein complexes that assemble at the site of the DNA lesion and facilitate repair in a coordinated fashion. This process of complex formation appears to provide an increase in specificity and efficiency to the BER pathway, thereby facilitating the maintenance of genome integrity by preventing the accumulation of highly toxic repair intermediates.

## Genes
* nth (LM5923_2046): endonuclease III (DNA repair) [K10773; EC 3.2.2.-, 4.2.99.18]
* LM5923_1253: uracil-DNA glycosylase [K03648; EC 3.2.2.27]
* LM5923_0423: uracil-DNA glycosylase [K03648; EC 3.2.2.27]
* LM5923_1788: hypothetical protein [K03575; EC 3.2.2.31]
* LM5923_0963: hypothetical protein [K03652; EC 3.2.2.21]
* mutM (LM5923_1662): hypothetical protein [K10563; EC 3.2.2.23, 4.2.99.18]
* LM5923_1738: hypothetical protein [K01246; EC 3.2.2.20]
* LM5923_1933: hypothetical protein [K01142; EC 3.1.11.2]
* LM5923_1543: endonuclease IV [K01151; EC 3.1.21.2]
* polA (LM5923_1663): DNA polymerase I [K02335; EC 2.7.7.7]
* LM5923_1622: hypothetical protein [K07462; EC 3.1.-.-]
* ligA (LM5923_1909): NAD-dependent DNA ligase LigA [K01972; EC 6.5.1.2]
